One subsystem of AGORA2 Acinetobacter baumannii NIPH 146, a genome-scale metabolic model of Acinetobacter baumannii NIPH 146, version 2.01: 10 reactions and 18 genes.

- L-alanine ⇌ D-alanine in the cytosol. Alanine Racemase (EC 5.1.1.1), encoded by 1217639.3.601.peg or 1217639.3.2838.peg. Rhea 20252; KEGG R00401; MetaNetX MNXR95693.
- 2 D-alanine + ATP → ADP + D-Alanyl-D-alanine + H+ + phosphate in the cytosol. D-alanine--D-alanine ligase (EC 6.3.2.4), no gene assigned. MetaNetX MNXR614.
- D-alanine + FAD + H2O → FADH2 + Ammonium + Pyruvate in the cytosol. D-Amino acid dehydrogenase (EC 1.4.99.1), encoded by F979_RS17375 or F979_RS07210. MetaNetX MNXR82105.
- 2-methyl-3-oxopropanoate + L-alanine ⇌ (S)-3-aminoisobutyric acid + Pyruvate in the cytosol. ala-L[c]:3-oxopropanoate aminotransferase (EC 2.6.1.18), encoded by F979_RS18740. MetaNetX MNXR6030.
- N(omega)-(L-Arginino)succinate ⇌ L-arginine + Fumarate in the cytosol. Argininosuccinate Lyase (EC 4.3.2.1), encoded by 1217639.3.3172_25.peg or 1217639.3.777_26.peg. Rhea 24023; KEGG R01086; MetaNetX MNXR95948.
- L-aspartate + ATP + L-citrulline → AMP + N(omega)-(L-Arginino)succinate + H+ + Diphosphate in the cytosol. Argininosuccinate Synthase (EC 6.3.4.5), encoded by 1217639.3.1510_23.peg. Rhea 10935; KEGG R01954; MetaNetX MNXR95949.
- L-aspartate + ATP + L-glutamine + H2O → AMP + L-asparagine + L-glutamate + H+ + Diphosphate in the cytosol. Asparagine Synthase (Glutamine-Hydrolysing) (EC 6.3.5.4), no gene assigned. Rhea 12231; KEGG R00578; MetaNetX MNXR96059.
- L-asparagine + H2O → L-aspartate + Ammonium in the cytosol. L-Asparagine Amidohydrolase / Cyanoamino Acid Metabolism / Nitrogen Metabolism Ec:3.5.1.1 Ec:3.5.1.38, encoded by 1217639.3.2024_15.peg or 1217639.3.934_16.peg. MetaNetX MNXR81754.
- L-aspartate → Fumarate + Ammonium in the cytosol. L-aspartase (EC 4.3.1.1), encoded by F979_RS15655. Rhea 16604; KEGG R00490; MetaNetX MNXR96099.
- 2-Oxoglutarate + L-aspartate ⇌ L-glutamate + Oxaloacetate in the cytosol. Aspartate Transaminase (EC 2.6.1.1), encoded by 1217639.3.1976.peg or 1217639.3.1991.peg or 1217639.3.2642.peg or 1217639.3.2977.peg or 1217639.3.379.peg or 1217639.3.443.peg or 1217639.3.705.peg. Rhea 21827; KEGG R00355; MetaNetX MNXR96079.

Genes: 1217639.3.601.peg, 1217639.3.2838.peg, 1217639.3.3172_25.peg, 1217639.3.777_26.peg, 1217639.3.1510_23.peg, F979_RS15655, 1217639.3.1976.peg, 1217639.3.1991.peg, 1217639.3.2642.peg, 1217639.3.2977.peg, 1217639.3.379.peg, 1217639.3.443.peg, 1217639.3.705.peg, F979_RS17375, F979_RS07210, F979_RS18740, 1217639.3.2024_15.peg, 1217639.3.934_16.peg

Subsystem: Alanine and aspartate metabolism